# Biosynthesis of cofactors - Peribacillus muralis (part 1 of 2)
KEGG pathway bmur01240
Organism: Peribacillus muralis (Prokaryotes > Bacteria > Bacilli > Peribacillus)
Derived from the reference map by orthology, which does not show that the pathway is active here.
Class: Pathway map

Menaquinone biosynthesis, chorismate (+ polyprenyl-PP) => menaquinol (module M00116, complete in this genome)
(1) Chorismate <=> Isochorismate (R01717, EC 5.4.4.2). Catalysed by menaquinone-specific isochorismate synthase: ABE28_020815.
(2) Isochorismate => 2-Succinyl-5-enolpyruvyl-6-hydroxy-3-cyclohexene-1-carboxylate. Isochorismate + 2-Oxoglutarate <=> 2-Succinyl-5-enolpyruvyl-6-hydroxy-3-cyclohexene-1-carboxylate + CO2 (R08165, EC 2.2.1.9). Catalysed by 2-succinyl-5-enolpyruvyl-6-hydroxy-3-cyclohexene-1-carboxylate synthase: ABE28_020810.
(3) 2-Succinyl-5-enolpyruvyl-6-hydroxy-3-cyclohexene-1-carboxylate => (1R,6R)-6-Hydroxy-2-succinylcyclohexa-2,4-diene-1-carboxylate. 2-Succinyl-5-enolpyruvyl-6-hydroxy-3-cyclohexene-1-carboxylate <=> (1R,6R)-6-Hydroxy-2-succinylcyclohexa-2,4-diene-1-carboxylate + Pyruvate (R08166, EC 4.2.99.20). Catalysed by 2-succinyl-6-hydroxy-2,4-cyclohexadiene-1-carboxylate synthase: ABE28_020805.
(4) (1R,6R)-6-Hydroxy-2-succinylcyclohexa-2,4-diene-1-carboxylate => 2-Succinylbenzoate. 2-Succinylbenzoate + H2O <=> (1R,6R)-6-Hydroxy-2-succinylcyclohexa-2,4-diene-1-carboxylate (R04031, EC 4.2.1.113). Catalysed by o-succinylbenzoate synthase: ABE28_020790.
(5) 2-Succinylbenzoate => 2-Succinylbenzoyl-CoA. ATP + 2-Succinylbenzoate + CoA <=> AMP + Diphosphate + 2-Succinylbenzoyl-CoA (R04030, EC 6.2.1.26). Catalysed by o-succinylbenzoate---CoA ligase: ABE28_020795.
(6) 2-Succinylbenzoyl-CoA => 1,4-Dihydroxy-2-naphthoyl-CoA. 2-Succinylbenzoyl-CoA <=> 1,4-Dihydroxy-2-naphthoyl-CoA + H2O (R07263, EC 4.1.3.36). Catalysed by naphthoate synthase: ABE28_020800.
(7) 1,4-Dihydroxy-2-naphthoyl-CoA => 1,4-Dihydroxy-2-naphthoate. 1,4-Dihydroxy-2-naphthoyl-CoA + H2O <=> 1,4-Dihydroxy-2-naphthoate + CoA (R07262, EC 3.1.2.28). Catalysed by 1,4-dihydroxy-2-naphthoyl-CoA hydrolase: ABE28_021505.
(8) 1,4-Dihydroxy-2-naphthoate + all-trans-Polyprenyl diphosphate => Demethylmenaquinol. all-trans-Polyprenyl diphosphate + 1,4-Dihydroxy-2-naphthoate <=> Demethylmenaquinol + Diphosphate + CO2 (R10757, EC 2.5.1.74). Catalysed by 1,4-dihydroxy-2-naphthoate polyprenyltransferase: ABE28_020820.
(9) Demethylmenaquinol => Menaquinol. Demethylmenaquinol + S-Adenosyl-L-methionine <=> Menaquinol + S-Adenosyl-L-homocysteine (R09736, EC 2.1.1.163). Catalysed by demethylmenaquinone methyltransferase / 2-methoxy-6-polyprenyl-1,4-benzoquinol methylase: ABE28_014275.

Heme biosynthesis, bacteria, glutamyl-tRNA => coproporphyrin III => heme (module M00926, complete in this genome)
(1) L-Glutamyl-tRNA(Glu) => (S)-4-Amino-5-oxopentanoate. L-Glutamyl-tRNA(Glu) + NADPH + H+ <=> (S)-4-Amino-5-oxopentanoate + tRNA(Glu) + NADP+ (R04109, EC 1.2.1.70). Catalysed by glutamyl-tRNA reductase: ABE28_016470.
(2) (S)-4-Amino-5-oxopentanoate => 5-Aminolevulinate. 5-Aminolevulinate <=> (S)-4-Amino-5-oxopentanoate (R02272, EC 5.4.3.8). Catalysed by glutamate-1-semialdehyde 2,1-aminomutase: ABE28_003705, ABE28_016445.
(3) 5-Aminolevulinate => Porphobilinogen. 2 5-Aminolevulinate <=> Porphobilinogen + 2 H2O (R00036, EC 4.2.1.24). Catalysed by porphobilinogen synthase: ABE28_016450.
(4) Porphobilinogen => Hydroxymethylbilane. 4 Porphobilinogen + H2O <=> Hydroxymethylbilane + 4 Ammonia (R00084, EC 2.5.1.61). Catalysed by hydroxymethylbilane synthase: ABE28_016460.
(5) Hydroxymethylbilane => Uroporphyrinogen III. Hydroxymethylbilane <=> Uroporphyrinogen III + H2O (R03165, EC 4.2.1.75). Catalysed by uroporphyrinogen-III synthase: ABE28_016455, ABE28_017515; uroporphyrinogen III methyltransferase / synthase: ABE28_017510.
(6) Uroporphyrinogen III => Coproporphyrinogen III. Uroporphyrinogen III <=> Coproporphyrinogen III + 4 CO2 (R03197, EC 4.1.1.37). Catalysed by uroporphyrinogen decarboxylase: ABE28_005785.
(7) Coproporphyrinogen III => Coproporphyrin III. Coproporphyrinogen III + 3 Oxygen <=> Coproporphyrin III + 3 Hydrogen peroxide (R04178, EC 1.3.3.15). Catalysed by protoporphyrinogen/coproporphyrinogen III oxidase: ABE28_001050.
(8) Coproporphyrin III => Fe-coproporphyrin III. Fe-coproporphyrin III + 2 H+ <=> Coproporphyrin III + Fe2+ (R11329, EC 4.99.1.9). Catalysed by protoporphyrin/coproporphyrin ferrochelatase: ABE28_005790.
(9) Fe-coproporphyrin III => Heme. Fe-coproporphyrin III + 2 Hydrogen peroxide <=> Heme + 2 CO2 + 4 H2O (R11522, EC 1.3.98.5). Catalysed by hydrogen peroxide-dependent heme synthase: ABE28_023110.

Siroheme biosynthesis, glutamyl-tRNA => siroheme (module M00846, complete in this genome)
(1) L-Glutamyl-tRNA(Glu) => (S)-4-Amino-5-oxopentanoate. Reaction R04109 (ABE28_016470), as in step 1 of module M00926.
(2) (S)-4-Amino-5-oxopentanoate => 5-Aminolevulinate. Reaction R02272 (ABE28_003705, ABE28_016445), as in step 2 of module M00926.
(3) 5-Aminolevulinate => Porphobilinogen. Reaction R00036 (ABE28_016450), as in step 3 of module M00926.
(4) Porphobilinogen => Hydroxymethylbilane. Reaction R00084 (ABE28_016460), as in step 4 of module M00926.
(5) Hydroxymethylbilane => Uroporphyrinogen III. Reaction R03165 (ABE28_016455, ABE28_017515, ABE28_017510), as in step 5 of module M00926.
(6) Uroporphyrinogen III => Precorrin 2. 2 S-Adenosyl-L-methionine + Uroporphyrinogen III <=> 2 S-Adenosyl-L-homocysteine + Precorrin 2 (R03194, EC 2.1.1.107). Catalysed by uroporphyrin-III C-methyltransferase: ABE28_012065; uroporphyrinogen III methyltransferase / synthase: ABE28_017510.
(7) Precorrin 2 => Sirohydrochlorin. Precorrin 2 + NAD+ <=> Sirohydrochlorin + NADH + H+ (R03947, EC 1.3.1.76). Catalysed by precorrin-2 dehydrogenase: ABE28_012055.
(8) Sirohydrochlorin => Siroheme. Siroheme + 2 H+ <=> Fe2+ + Sirohydrochlorin (R02864, EC 4.99.1.4). Catalysed by sirohydrochlorin ferrochelatase: ABE28_012060.

Tetrahydrofolate biosynthesis, GTP => THF (module M00126, complete in this genome)
(1) GTP => Formamidopyrimidine nucleoside triphosphate. GTP + H2O <=> Formamidopyrimidine nucleoside triphosphate (R00428, EC 3.5.4.16). Catalysed by GTP cyclohydrolase IA: ABE28_014290.
(2) Formamidopyrimidine nucleoside triphosphate => 2,5-Diaminopyrimidine nucleoside triphosphate. Formamidopyrimidine nucleoside triphosphate + H2O <=> 2,5-Diaminopyrimidine nucleoside triphosphate + Formate (R05046, EC 3.5.4.16). Catalysed by GTP cyclohydrolase IA: ABE28_014290.
(3) 2,5-Diaminopyrimidine nucleoside triphosphate <=> 2,5-Diamino-6-(5'-triphosphoryl-3',4'-trihydroxy-2'-oxopentyl)-amino-4-oxopyrimidine (R05048, EC 3.5.4.16). Catalysed by GTP cyclohydrolase IA: ABE28_014290.
(4) 2,5-Diamino-6-(5'-triphosphoryl-3',4'-trihydroxy-2'-oxopentyl)-amino-4-oxopyrimidine => 7,8-Dihydroneopterin 3'-triphosphate. 7,8-Dihydroneopterin 3'-triphosphate + H2O <=> 2,5-Diamino-6-(5'-triphosphoryl-3',4'-trihydroxy-2'-oxopentyl)-amino-4-oxopyrimidine (R04639, EC 3.5.4.16). Catalysed by GTP cyclohydrolase IA: ABE28_014290.
(5) 7,8-Dihydroneopterin 3'-triphosphate => Dihydroneopterin phosphate. Reaction R04638. No gene is listed for this step.
(6) Dihydroneopterin phosphate => 7,8-Dihydroneopterin. Reaction R04621. No gene is listed for this step.
  Alternative to steps 5-6: 7,8-Dihydroneopterin 3'-triphosphate => 7,8-Dihydroneopterin. 7,8-Dihydroneopterin 3'-triphosphate + 3 H2O <=> 7,8-Dihydroneopterin + 3 Orthophosphate (R04620, EC 3.1.3.1). Catalysed by alkaline phosphatase: ABE28_021165, ABE28_022600; alkaline phosphatase D: ABE28_010365.
(7) 7,8-Dihydroneopterin => 6-(Hydroxymethyl)-7,8-dihydropterin. 7,8-Dihydroneopterin <=> Glycolaldehyde + 6-(Hydroxymethyl)-7,8-dihydropterin (R03504, EC 4.1.2.25). Catalysed by 7,8-dihydroneopterin aldolase/epimerase/oxygenase: ABE28_000385.
(8) 6-(Hydroxymethyl)-7,8-dihydropterin => 6-Hydroxymethyl-7,8-dihydropterin diphosphate. ATP + 6-(Hydroxymethyl)-7,8-dihydropterin <=> AMP + 6-Hydroxymethyl-7,8-dihydropterin diphosphate (R03503, EC 2.7.6.3). Catalysed by 2-amino-4-hydroxy-6-hydroxymethyldihydropteridine diphosphokinase: ABE28_000390.
(9) From the product of step 7: 6-(Hydroxymethyl)-7,8-dihydropterin => Dihydropteroate. 6-(Hydroxymethyl)-7,8-dihydropterin + 4-Aminobenzoate <=> Dihydropteroate + H2O (R03066, EC 2.5.1.15). Catalysed by dihydropteroate synthase: ABE28_000380.
(10) From the product of step 8: 6-Hydroxymethyl-7,8-dihydropterin diphosphate => Dihydropteroate. 6-Hydroxymethyl-7,8-dihydropterin diphosphate + 4-Aminobenzoate <=> Diphosphate + Dihydropteroate (R03067, EC 2.5.1.15). Catalysed by dihydropteroate synthase: ABE28_000380.
(11) Dihydropteroate => Dihydrofolate. ATP + Dihydropteroate + L-Glutamate <=> ADP + Orthophosphate + Dihydrofolate (R02237, EC 6.3.2.12, 6.3.2.17). Catalysed by dihydrofolate synthase / folylpolyglutamate synthase: ABE28_016410.
(12) Dihydrofolate <=> Tetrahydrofolate. Tetrahydrofolate + NAD+ <=> Dihydrofolate + NADH + H+ (R00936, EC 1.5.1.3). Catalysed by dihydrofolate reductase: ABE28_013365. Alternatively: Tetrahydrofolate + NADP+ <=> Dihydrofolate + NADPH + H+ (R00939, EC 1.5.1.3). Catalysed by dihydrofolate reductase: ABE28_013365.

Pyrimidine ribonucleotide biosynthesis, UMP => UDP/UTP,CDP/CTP (module M00052, complete in this genome)
(1) UMP <=> UDP. ATP + UMP <=> ADP + UDP (R00158, EC 2.7.4.22). Catalysed by uridylate kinase: ABE28_008105.
(2) UDP <=> UTP. ATP + UDP <=> ADP + UTP (R00156, EC 2.7.4.6). Catalysed by nucleoside-diphosphate kinase: ABE28_014265.
(3) UTP => CTP. ATP + UTP + Ammonia <=> ADP + Orthophosphate + CTP (R00571, EC 6.3.4.2). Catalysed by CTP synthase: ABE28_022985. Alternatively: ATP + UTP + L-Glutamine + H2O <=> ADP + Orthophosphate + CTP + L-Glutamate (R00573, EC 6.3.4.2). Catalysed by CTP synthase: ABE28_022985.
(4) CTP <=> CDP. ATP + CDP <=> ADP + CTP (R00570, EC 2.7.4.6). Catalysed by nucleoside-diphosphate kinase: ABE28_014265.

NAD biosynthesis, aspartate => quinolinate => NAD (module M00115, complete in this genome)
(1) L-Aspartate => Iminoaspartate. L-Aspartate + Oxygen <=> Iminoaspartate + Hydrogen peroxide (R00481, EC 1.4.3.16). Catalysed by L-aspartate oxidase: ABE28_016280.
(2) Iminoaspartate => Quinolinate. Quinolinate + 2 H2O + Orthophosphate <=> Iminoaspartate + Glycerone phosphate (R04292, EC 2.5.1.72). Catalysed by quinolinate synthase: ABE28_016270.
(3) Quinolinate => Nicotinate D-ribonucleotide. Nicotinate D-ribonucleotide + Diphosphate + CO2 <=> Quinolinate + 5-Phospho-alpha-D-ribose 1-diphosphate (R03348, EC 2.4.2.19). Catalysed by nicotinate-nucleotide pyrophosphorylase (carboxylating): ABE28_016275.
(4) Nicotinate D-ribonucleotide => Deamino-NAD+. ATP + Nicotinate D-ribonucleotide <=> Diphosphate + Deamino-NAD+ (R03005, EC 2.7.7.18). Catalysed by nicotinate-nucleotide adenylyltransferase: ABE28_006505, ABE28_015600.
(5) Deamino-NAD+ => NAD+. ATP + Deamino-NAD+ + Ammonia <=> AMP + Diphosphate + NAD+ (R00189, EC 6.3.1.5). Catalysed by NAD+ synthase: ABE28_011025.

Pantothenate biosynthesis, valine/L-aspartate => pantothenate (module M00119, complete in this genome)
(1) L-Valine <=> 3-Methyl-2-oxobutanoic acid. L-Valine + 2-Oxoglutarate <=> 3-Methyl-2-oxobutanoic acid + L-Glutamate (R01214, EC 2.6.1.42). Catalysed by branched-chain amino acid aminotransferase: ABE28_012185.
(2) 3-Methyl-2-oxobutanoic acid => 2-Dehydropantoate. 5,10-Methylenetetrahydrofolate + 3-Methyl-2-oxobutanoic acid + H2O <=> Tetrahydrofolate + 2-Dehydropantoate (R01226, EC 2.1.2.11). Catalysed by 3-methyl-2-oxobutanoate hydroxymethyltransferase: ABE28_014140.
(3) 2-Dehydropantoate => (R)-Pantoate. (R)-Pantoate + NADP+ <=> 2-Dehydropantoate + NADPH + H+ (R02472, EC 1.1.1.169). Catalysed by 2-dehydropantoate 2-reductase: ABE28_002455, ABE28_007460, ABE28_019940.
(4) New starting compound: L-Aspartate => beta-Alanine. L-Aspartate <=> beta-Alanine + CO2 (R00489, EC 4.1.1.11). Catalysed by aspartate 1-decarboxylase: ABE28_014130.
(5) (R)-Pantoate + beta-Alanine => Pantothenate. ATP + (R)-Pantoate + beta-Alanine <=> AMP + Diphosphate + Pantothenate (R02473, EC 6.3.2.1). Catalysed by pantoate--beta-alanine ligase: ABE28_014135.

Coenzyme A biosynthesis, pantothenate => CoA (module M00120, complete in this genome)
(1) Pantothenate => D-4'-Phosphopantothenate. ATP + Pantothenate <=> ADP + D-4'-Phosphopantothenate (R03018, EC 2.7.1.33). Catalysed by type I pantothenate kinase: ABE28_008395; type III pantothenate kinase: ABE28_000360.
(2) D-4'-Phosphopantothenate => (R)-4'-Phosphopantothenoyl-L-cysteine. CTP + D-4'-Phosphopantothenate + L-Cysteine <=> CMP + Diphosphate + (R)-4'-Phosphopantothenoyl-L-cysteine (R04231, EC 6.3.2.5). Catalysed by phosphopantothenoylcysteine decarboxylase / phosphopantothenate---cysteine ligase: ABE28_007685.
(3) (R)-4'-Phosphopantothenoyl-L-cysteine => Pantetheine 4'-phosphate. (R)-4'-Phosphopantothenoyl-L-cysteine <=> Pantetheine 4'-phosphate + CO2 (R03269, EC 4.1.1.36). Catalysed by phosphopantothenoylcysteine decarboxylase / phosphopantothenate---cysteine ligase: ABE28_007685.
(4) Pantetheine 4'-phosphate => Dephospho-CoA. ATP + Pantetheine 4'-phosphate <=> Diphosphate + Dephospho-CoA (R03035, EC 2.7.7.3). Catalysed by pantetheine-phosphate adenylyltransferase: ABE28_007400.
(5) Dephospho-CoA => CoA. ATP + Dephospho-CoA <=> ADP + CoA (R00130, EC 2.7.1.24). Catalysed by dephospho-CoA kinase: ABE28_016910.

Biotin biosynthesis, pimeloyl-ACP/CoA => biotin (module M00123, complete in this genome)
(1) Pimeloyl-[acyl-carrier protein] => 8-Amino-7-oxononanoate. Pimeloyl-[acyl-carrier protein] + L-Alanine <=> 8-Amino-7-oxononanoate + Acyl-carrier protein + CO2 (R10124, EC 2.3.1.47). Catalysed by 8-amino-7-oxononanoate synthase: ABE28_020420.
(2) New starting compound: Pimeloyl-CoA => 8-Amino-7-oxononanoate. Pimeloyl-CoA + L-Alanine <=> 8-Amino-7-oxononanoate + CoA + CO2 (R03210, EC 2.3.1.47). Catalysed by 8-amino-7-oxononanoate synthase: ABE28_020420.
(3) 8-Amino-7-oxononanoate => 7,8-Diaminononanoate. S-Adenosyl-L-methionine + 8-Amino-7-oxononanoate <=> S-Adenosyl-4-methylthio-2-oxobutanoate + 7,8-Diaminononanoate (R03231, EC 2.6.1.62). Catalysed by adenosylmethionine---8-amino-7-oxononanoate aminotransferase: ABE28_020435.
(4) 7,8-Diaminononanoate => Dethiobiotin. ATP + 7,8-Diaminononanoate + CO2 <=> ADP + Orthophosphate + Dethiobiotin (R03182, EC 6.3.3.3). Catalysed by dethiobiotin synthetase: ABE28_020430.
(5) Dethiobiotin => Biotin. Dethiobiotin + Sulfur donor + 2 S-Adenosyl-L-methionine + 2 e- + 2 H+ <=> Biotin + 2 L-Methionine + 2 5'-Deoxyadenosine (R01078, EC 2.8.1.6). Catalysed by biotin synthase: ABE28_020415.

Molybdenum cofactor biosynthesis, GTP => molybdenum cofactor (module M00880, complete in this genome)
(1) GTP => (8S)-3',8-Cyclo-7,8-dihydroguanosine 5'-triphosphate. GTP + S-Adenosyl-L-methionine + Reduced acceptor <=> (8S)-3',8-Cyclo-7,8-dihydroguanosine 5'-triphosphate + 5'-Deoxyadenosine + L-Methionine + Acceptor (R09394, EC 4.1.99.22). Catalysed by GTP 3',8-cyclase: ABE28_002900, ABE28_006010.
(2) (8S)-3',8-Cyclo-7,8-dihydroguanosine 5'-triphosphate => Precursor Z. (8S)-3',8-Cyclo-7,8-dihydroguanosine 5'-triphosphate + H2O <=> Precursor Z + Diphosphate (R11372, EC 4.6.1.17). Catalysed by cyclic pyranopterin monophosphate synthase: ABE28_001550, ABE28_002905.
(3) Precursor Z => Molybdopterin. Precursor Z + 2 Thiocarboxy-[sulfur-carrier protein] <=> Molybdopterin + 2 Sulfur-carrier protein (R09395, EC 2.8.1.12). Catalysed by molybdopterin synthase catalytic subunit: ABE28_002920, ABE28_023155.
(4) Molybdopterin => Adenylated molybdopterin. ATP + Molybdopterin <=> Diphosphate + Adenylated molybdopterin (R09726, EC 2.7.7.75). Catalysed by molybdopterin adenylyltransferase: ABE28_017100.
(5) Adenylated molybdopterin => Molybdoenzyme molybdenum cofactor. Adenylated molybdopterin + Molybdate <=> Molybdoenzyme molybdenum cofactor + AMP + H2O (R09735, EC 2.10.1.1). Catalysed by molybdopterin molybdotransferase: ABE28_002705, ABE28_002915.

Adenine ribonucleotide biosynthesis, IMP => ADP,ATP (module M00049, complete in this genome)
(1) IMP => N6-(1,2-Dicarboxyethyl)-AMP. GTP + IMP + L-Aspartate <=> GDP + Orthophosphate + N6-(1,2-Dicarboxyethyl)-AMP (R01135, EC 6.3.4.4). Catalysed by adenylosuccinate synthase: ABE28_023695.
(2) N6-(1,2-Dicarboxyethyl)-AMP => AMP. N6-(1,2-Dicarboxyethyl)-AMP <=> Fumarate + AMP (R01083, EC 4.3.2.2). Catalysed by adenylosuccinate lyase: ABE28_001895.
(3) AMP => ADP. ATP + AMP <=> 2 ADP (R00127, EC 2.7.4.3). Catalysed by adenylate kinase: ABE28_000690.
(4) ADP => ATP. ATP + NDP <=> ADP + Nucleoside triphosphate (R00331, EC 2.7.4.6). Catalysed by nucleoside-diphosphate kinase: ABE28_014265.

Lipoic acid biosynthesis, animals and bacteria, octanoyl-ACP => dihydrolipoyl-H => dihydrolipoyl-E2 (module M00883, complete in this genome)
(1) Octanoyl-[acp] => [Glycine cleavage system H]-N6-octanoyl-L-lysine. Octanoyl-[acp] + Glycine cleavage system H <=> [Glycine cleavage system H]-N6-octanoyl-L-lysine + Acyl-carrier protein (R12428, EC 2.3.1.181). Catalysed by lipoyl(octanoyl) transferase: ABE28_015060.
(2) [Glycine cleavage system H]-N6-octanoyl-L-lysine => Dihydrolipoylprotein. [Glycine cleavage system H]-N6-octanoyl-L-lysine + [Fe-S] cluster scaffold protein carrying a [4Fe-4S]2+ cluster + 2 S-Adenosyl-L-methionine + 2 Reduced [2Fe-2S] ferredoxin + 8 H+ <=> Dihydrolipoylprotein + [Fe-S] cluster scaffold protein + 2 Hydrogen sulfide + 4 Fe2+ + 2 L-Methionine + 2 5'-Deoxyadenosine + 2 Oxidized [2Fe-2S] ferredoxin (R12424, EC 2.8.1.8). Catalysed by lipoyl synthase: ABE28_021680.
(3) Dihydrolipoylprotein => Enzyme N6-(dihydrolipoyl)lysine. Dihydrolipoylprotein + Lipoyl-carrier protein E2 <=> Glycine cleavage system H + Enzyme N6-(dihydrolipoyl)lysine (R12432, EC 2.3.1.204). Catalysed by lipoyl-[GcvH]:protein N-lipoyltransferase: ABE28_023100.

Heme biosynthesis, plants and bacteria, glutamate => heme (module M00121, partly present)
(1) L-Glutamate => L-Glutamyl-tRNA(Glu). tRNA(Glu) + L-Glutamate + ATP <=> L-Glutamyl-tRNA(Glu) + Diphosphate + AMP (R05578, EC 6.1.1.24). Catalysed by nondiscriminating glutamyl-tRNA synthetase: ABE28_000470.
(2) L-Glutamyl-tRNA(Glu) => (S)-4-Amino-5-oxopentanoate. Reaction R04109 (ABE28_016470), as in step 1 of module M00926.
(3) (S)-4-Amino-5-oxopentanoate => 5-Aminolevulinate. Reaction R02272 (ABE28_003705, ABE28_016445), as in step 2 of module M00926.
(4) 5-Aminolevulinate => Porphobilinogen. Reaction R00036 (ABE28_016450), as in step 3 of module M00926.
(5) Porphobilinogen => Hydroxymethylbilane. Reaction R00084 (ABE28_016460), as in step 4 of module M00926.
(6) Hydroxymethylbilane => Uroporphyrinogen III. Reaction R03165 (ABE28_016455, ABE28_017515, ABE28_017510), as in step 5 of module M00926.
(7) Uroporphyrinogen III => Coproporphyrinogen III. Reaction R03197 (ABE28_005785), as in step 6 of module M00926.
(8) Coproporphyrinogen III => Protoporphyrinogen IX. Coproporphyrinogen III + 2 S-Adenosyl-L-methionine <=> Protoporphyrinogen IX + 2 CO2 + 2 L-Methionine + 2 5'-Deoxyadenosine (R06895, EC 1.3.98.3). Catalysed by oxygen-independent coproporphyrinogen III oxidase: ABE28_015525.
(9) Protoporphyrinogen IX => Protoporphyrin. Protoporphyrinogen IX + 3 Oxygen <=> Protoporphyrin + 3 Hydrogen peroxide (R03222, EC 1.3.3.4). Catalysed by protoporphyrinogen/coproporphyrinogen III oxidase: ABE28_001050.
(10) Protoporphyrin => Heme. Protoporphyrin + Fe2+ <=> Heme + 2 H+ (R00310, EC 4.98.1.1). Catalysed by protoporphyrin/coproporphyrin ferrochelatase: ABE28_005790.

Cobalamin biosynthesis, cobyrinate a,c-diamide => cobalamin (module M00122, partly present)
(1) Cob(II)yrinate a,c diamide => Adenosyl cobyrinate a,c diamide. 2 ATP + 2 Cob(II)yrinate a,c diamide + [Reduced NADPH---hemoprotein reductase] <=> 2 Triphosphate + 2 Adenosyl cobyrinate a,c diamide + [Oxidized NADPH---hemoprotein reductase] (R12184, EC 2.5.1.17). Catalysed by cob(I)alamin adenosyltransferase: ABE28_001780, ABE28_023225.
(2) Adenosyl cobyrinate a,c diamide => Adenosyl cobyrinate hexaamide. Adenosyl cobyrinate a,c diamide + 4 L-Glutamine + 4 ATP + 4 H2O <=> Adenosyl cobyrinate hexaamide + 4 L-Glutamate + 4 Orthophosphate + 4 ADP (R05225, EC 6.3.5.10). Catalysed by adenosylcobyric acid synthase: ABE28_010625.
(3) Adenosyl cobyrinate hexaamide => Adenosyl cobinamide. ATP + Adenosyl cobyrinate hexaamide + (R)-1-Aminopropan-2-ol <=> ADP + Orthophosphate + Adenosyl cobinamide (R07302, EC 6.3.1.10). Catalysed by adenosylcobinamide-phosphate synthase: ABE28_023255.
(4) Adenosyl cobinamide => Adenosyl cobinamide phosphate. Adenosyl cobinamide + ATP <=> Adenosyl cobinamide phosphate + ADP (R05221, EC 2.7.1.156). Catalysed by adenosylcobinamide kinase / adenosylcobinamide-phosphate guanylyltransferase: ABE28_023245. Alternatively: Adenosyl cobinamide + GTP <=> Adenosyl cobinamide phosphate + GDP (R06558, EC 2.7.1.156). Catalysed by adenosylcobinamide kinase / adenosylcobinamide-phosphate guanylyltransferase: ABE28_023245.
  Alternative to steps 3-4: Adenosyl cobyrinate hexaamide => Adenosyl cobinamide phosphate. Adenosyl cobyrinate hexaamide + D-1-Aminopropan-2-ol O-phosphate + ATP <=> Adenosyl cobinamide phosphate + ADP + Orthophosphate (R06529, EC 6.3.1.10). Catalysed by adenosylcobinamide-phosphate synthase: ABE28_023255.
(5) Adenosyl cobinamide phosphate => Adenosine-GDP-cobinamide. Adenosyl cobinamide phosphate + GTP <=> Adenosine-GDP-cobinamide + Diphosphate (R05222, EC 2.7.7.62). Catalysed by adenosylcobinamide kinase / adenosylcobinamide-phosphate guanylyltransferase: ABE28_023245.
(6) New starting compound: Dimethylbenzimidazole => N1-(5-Phospho-alpha-D-ribosyl)-5,6-dimethylbenzimidazole. Reaction R04148. No gene is listed for this step.
(7) N1-(5-Phospho-alpha-D-ribosyl)-5,6-dimethylbenzimidazole => alpha-Ribazole. N1-(5-Phospho-alpha-D-ribosyl)-5,6-dimethylbenzimidazole + H2O <=> alpha-Ribazole + Orthophosphate (R04594, EC 3.1.3.73). Catalysed by alpha-ribazole phosphatase: ABE28_023235.
(8) Adenosine-GDP-cobinamide + alpha-Ribazole => Cobamide coenzyme. Cobamide coenzyme + GMP <=> Adenosine-GDP-cobinamide + alpha-Ribazole (R05223, EC 2.7.8.26). Catalysed by adenosylcobinamide-GDP ribazoletransferase: ABE28_023240.
